Path2Models BMID000000141143: Polycyclic aromatic hydrocarbon degradation
Organism: Salmonella typhimurium (strain LT2 / SGSC1412 / ATCC 700720)
5 reactions and 3 genes.
The model assigns no subsystems; reactions are grouped by the KEGG pathway of their KEGG reaction, so a group may be only a fragment of its pathway. Arrows are two-way because the pipeline did not curate directions.

- 2 H(+) + NADH(2-) + salicylate + dioxygen ⇌ CO(2) + catechol + H2O + NAD(+) in the intracellular. salicylate,NADH:oxygen oxidoreductase (1-hydroxylating, decarboxylating) (EC 1.14.13.1), encoded by STM2175 or MetaCyc_GH9O_839_MONOMER. KEGG R00818.
- 2 H(+) + NADH(2-) + 1-hydroxy-2-naphthoate + dioxygen ⇌ CO(2) + H2O + NAD(+) + naphthalene-1,2-diol in the intracellular. 1-hydroxy-2-naphthoate,NADH:oxygen oxidoreductase (2-hydroxylating, decarboxylating) (EC 1.14.13.1, 1.14.13.135), encoded by STM2175. KEGG R05632.
- 1-phenanthrol + CH3-R ⇌ L-argininium(1+) + 1-methoxyphenanthrene in the intracellular. R05657 (EC 2.1.1.-), encoded by fliB. KEGG R05657.
- CH3-R + 1-Hydroxy-6-methoxypyrene ⇌ 1,6-Dimethoxypyrene + L-argininium(1+) in the intracellular. R09180 (EC 2.1.1.-), encoded by fliB. KEGG R09180.
- H(+) + S-adenosyl-L-homocysteine + 1-Methoxypyrene ⇌ S-adenosyl-L-methionine + 1-Hydroxypyrene in the intracellular. R09177 (EC 2.1.1.-), encoded by fliB. KEGG R09177.

Genes: STM2175, MetaCyc_GH9O_839_MONOMER, fliB